Streptococcus infantarius subsp. infantarius ATCC BAA-102 (cgj-tang/MAMBO_MCMC_run): Arginine and proline metabolism
Organism: Streptococcus infantarius subsp. infantarius
18 reactions and 24 genes.
The model file names no subsystems; reactions are grouped by the subsystem or pathway that their identifiers have in BiGG, VMH, KEGG or MetaCyc, so a group may be only a fragment of its pathway.

1. amidase, EC 3.5.1.4
   4-Guanidinobutanamide + H2O → 4-Guanidinobutanoate + Ammonium  (cytosol)
   Genes: 0000000.0.peg.1175 [g79]

2. argininosuccinate lyase, EC 4.3.2.1
   N(omega)-(L-Arginino)succinate ⇌ L-argininium(1+) + Fumarate  (cytosol)
   Genes: 471872.6.peg.338 [g53] or 471872.6.peg.752 [g93]

3. Arginine deiminase, EC 3.5.3.6
   L-argininium(1+) + H2O → L-citrulline + Ammonium  (cytosol)
   Genes: 0000000.0.peg.1308 [g92]

4. ornithine carbamoyltransferase, EC 2.1.3.3
   Carbamoyl phosphate + Ornithine ⇌ L-citrulline + H+ + phosphate  (cytosol)
   Genes: 0000000.0.peg.545 [g358]

5. carbamoyl-phosphate synthase (glutamine-hydrolysing), EC 6.3.5.5
   2 ATP + L-glutamine + H2O + Bicarbonate → 2 ADP + Carbamoyl phosphate + L-glutamate(1-) + 2 H+ + phosphate  (cytosol)
   Genes: 471872.6.peg.249 [g124] and 471872.6.peg.250 [g125]

6. N-acetylornithine carbamoyltransferase, EC 2.1.3.9
   N(2)-acetyl-L-ornithine + Carbamoyl phosphate → N-Acetyl-L-citrulline + phosphate  (cytosol)
   Genes: 471872.6.peg.545 [g35]

7. N-acetylglutamate synthase, EC 2.3.1.1
   Acetyl-CoA + L-glutamate(1-) → N-acetyl-L-glutamate(2-) + CoA + H+  (cytosol)
   Genes: 471872.6.peg.1178 [g29]

8. acetylglutamate kinase, EC 2.7.2.8
   N-acetyl-L-glutamate(2-) + ATP → N-acetyl-L-gamma-glutamyl phosphate(3-) + ADP  (cytosol)
   Genes: 471872.6.peg.1179 [g28]

9. N-acetyl-g-glutamyl-phosphate reductase, EC 1.2.1.38
   2-acetamido-5-oxopentanoate + NADP+ + phosphate ⇌ N-acetyl-L-gamma-glutamyl phosphate(3-) + H+ + NADPH  (cytosol)
   Genes: 471872.6.peg.1177 [g56]

10. acetylornithine transaminase, EC 2.6.1.11
   N(2)-acetyl-L-ornithine + 2-Oxoglutarate ⇌ 2-acetamido-5-oxopentanoate + L-glutamate(1-)  (cytosol)
   Genes: 471872.6.peg.1180 [g38]

11. glutamate 5-kinase, EC 2.7.2.11
   ATP + L-glutamate(1-) → ADP + L-Glutamate 5-phosphate  (cytosol)
   Genes: 471872.6.peg.183 [g245]

12. Glutamate-5-semialdehyde dehydrogenase, reversible, EC 1.2.1.41
   L-Glutamate 5-phosphate + H+ + NADPH ⇌ L-Glutamate 5-semialdehyde + NADP+ + phosphate  (cytosol)
   Genes: 471872.6.peg.184 [g222]

13. L-glutamate 5-semialdehyde dehydratase (spontaneous), EC 2.4.1.38
   L-Glutamate 5-semialdehyde → 1-Pyrroline-5-carboxylate + H2O + H+  (cytosol)

14. L-ProlineNADP+ 5-oxidoreductase, EC 1.5.1.2
   NADP+ + L-proline ⇌ 1-Pyrroline-5-carboxylate + 2 H+ + NADPH  (cytosol)
   Genes: 471872.6.peg.722 [g362]

15. 2-keto-4-methylthiobutyrate transamination, EC 2.6.1.-
   2-keto-4-methylthiobutyrate + L-glutamate(1-) → 2-Oxoglutarate + L-methionine  (cytosol)
   Genes: 0000000.0.peg.1176 [g489]

16. L-erythro-4-Hydroxyglutamate:2-oxoglutarate aminotransferase, EC 2.6.1.1
   2-Oxoglutarate + erythro-4-hydroxy-L-glutamate(1-) → 4-hydroxy-2-oxoglutarate(2-) + L-glutamate(1-)  (cytosol)
   Genes: 0000000.0.peg.1420 [g195] or 0000000.0.peg.1533 [g196] or 0000000.0.peg.1678 [g197] or 0000000.0.peg.1773 [g198] or 0000000.0.peg.690 [g199] or 0000000.0.peg.999 [g200]

17. methylthioadenosine nucleosidase, EC 3.2.2.16
   5-Methylthioadenosine + H2O → 5-Methylthio-D-ribose + Adenine  (cytosol)
   Genes: 0000000.0.peg.1642 [g57]

18. L-ProlineNAD+ 5-oxidoreductase, EC 1.5.1.2
   NAD+ + L-proline → 1-Pyrroline-5-carboxylate + 2 H+ + NADH  (cytosol)
   Genes: 0000000.0.peg.722 [g420]